One subsystem of Model Exported from COBRA Toolbox (ashi198/GSMM_internship), a genome-scale metabolic model of an organism or community that the file does not name: 14 reactions and 23 genes.
The model file names no subsystems; reactions are grouped by the subsystem or pathway that their identifiers have in BiGG, VMH, KEGG or MetaCyc, so a group may be only a fragment of its pathway.

reaction | equation | compartment | EC | gene rule | PMID
carbonate hydro-lyase (carbon-dioxide-forming); | Carbonic acid <-> H2O + CO2 | unknownCompartment1 | - | COBRAProtein507 [WP_017108722.1] | -
ammonia:NAD+ oxidoreductase; | H2O + NAD+ + Ammonia <-> NADH + H+ + Hydroxylamine | unknownCompartment1 | - | COBRAProtein799 [WP_012600311.1] | -
nitric-oxide:oxidized azurin oxidoreductase | H2O + Nitric oxide + Oxidized azurin <-> H+ + Nitrite + Reduced azurin | unknownCompartment1 | - | COBRAProtein154 [WP_102300307.1] | -
nitric-oxide:ferricytochrome-c oxidoreductase | H2O + Ferricytochrome c + Nitric oxide <-> H+ + Nitrite + Ferrocytochrome c | unknownCompartment1 | - | COBRAProtein154 [WP_102300307.1] | -
ammonia:NAD+ oxidoreductase | 2 H2O + 3 NAD+ + Ammonia <-> 3 NADH + 3 H+ + Nitrite | unknownCompartment1 | - | COBRAProtein148 [WP_102295976.1] or COBRAProtein149 [WP_076670776.1] or COBRAProtein151 [WP_004731122.1] or COBRAProtein152 [WP_017106415.1] | -
Ammonia:ferredoxin oxidoreductase | 2 H2O + Ammonia + 6 Oxidized ferredoxin <-> 6 H+ + Nitrite + 6 Reduced ferredoxin | unknownCompartment1 | - | COBRAProtein153 [WP_102300387.1] | -
nitrite:ferredoxin oxidoreductase | H2O + Nitrite + 2 Oxidized ferredoxin <-> 2 Reduced ferredoxin + Nitrate | unknownCompartment1 | - | COBRAProtein75 [WP_102297644.1] | -
nitrite:acceptor oxidoreductase | H2O + Acceptor + Nitrite <-> Reduced acceptor + Nitrate | unknownCompartment1 | - | COBRAProtein73 [WP_102295275.1] or COBRAProtein75 [WP_102297644.1] or COBRAProtein76 [WP_017109531.1] or COBRAProtein81 [WP_017106644.1] or COBRAProtein83 [WP_017092884.1] or COBRAProtein148 [WP_102295976.1] or COBRAProtein149 [WP_076670776.1] or COBRAProtein707 [WP_004731324.1] | -
ferrocytochrome:nitrate oxidoreductase | Nitrate + 2 Ferrocytochrome <-> H2O + Nitrite + 2 Ferricytochrome | unknownCompartment1 | - | COBRAProtein76 [WP_017109531.1] | -
ammonia:ferricytochrome-c oxidoreductase | 2 H2O + Ammonia + 6 Ferricytochrome c <-> 6 H+ + Nitrite + 6 Ferrocytochrome c | unknownCompartment1 | - | COBRAProtein749 [WP_102298844.1] or COBRAProtein782 [WP_102298840.1] or COBRAProtein783 [WP_102297174.1] | -
nitrite:quinone oxidoreductase | Nitrate + Hydroquinone (C15603) <-> H2O + Nitrite + Quinone | unknownCompartment1 | - | COBRAProtein81 [WP_017106644.1] or COBRAProtein83 [WP_017092884.1] | -
nitrous-oxide:ferricytochrome-c oxidoreductase | 2 H+ + 2 Ferrocytochrome c + 2 Nitric oxide <-> H2O + 2 Ferricytochrome c + Nitrous oxide | unknownCompartment1 | - | COBRAProtein647 [WP_102336684.1] | -
ATP:carbamate phosphotransferase | ATP + Carbamate <-> ADP + Carbamoyl phosphate | unknownCompartment1 | - | COBRAProtein319 [WP_017108588.1] or COBRAProtein320 [WP_102336696.1] or COBRAProtein627 [WP_004734974.1] or COBRAProtein642 [WP_076670695.1] | -
carbonate hydro-lyase (carbon-dioxide-forming) | H+ + HCO3- <-> H2O + CO2 | unknownCompartment1 | - | COBRAProtein507 [WP_017108722.1] or COBRAProtein539 [WP_102297306.1] | -

Genes: COBRAProtein507, COBRAProtein799, COBRAProtein647, COBRAProtein154, COBRAProtein148, COBRAProtein149, COBRAProtein151, COBRAProtein152, COBRAProtein153, COBRAProtein75, COBRAProtein73, COBRAProtein76, COBRAProtein81, COBRAProtein83, COBRAProtein707, COBRAProtein319, COBRAProtein320, COBRAProtein627, COBRAProtein642, COBRAProtein749, COBRAProtein782, COBRAProtein783, COBRAProtein539

Subsystem: Nitrogen metabolism